One subsystem of KBase model GCF_000023865.1, a genome-scale metabolic model of Saccharomonospora viridis DSM 43017: 3 reactions and 3 genes.
The model file names no subsystems; reactions are grouped by the subsystem or pathway that their identifiers have in BiGG, VMH, KEGG or MetaCyc, so a group may be only a fragment of its pathway.

1. 6-Carboxyhexanoyl-CoA:L-alanine C-carboxyhexanoyltransferase (decarboxylating), EC 2.3.1.47
   L-Alanine + H+ + Pimeloyl-CoA -> CoA + CO2 + 8-Amino-7-oxononanoate  (cytosol)
   Genes: SVIR_RS04930

2. S-Adenosyl-L-methionine:8-amino-7-oxononanoate aminotransferase, EC 2.6.1.62
   S-Adenosyl-L-methionine + 8-Amino-7-oxononanoate <-> 7-8-Diaminononanoate + S-Adenosyl-4-methylthio-2-oxobutanoate  (cytosol)
   Genes: SVIR_RS05255

3. 7,8-Diaminononanoate:carbon-dioxide cyclo-ligase, EC 6.3.3.3
   ATP + CO2 + 7-8-Diaminononanoate -> ADP + Phosphate + 3 H+ + Dethiobiotin  (cytosol)
   Genes: SVIR_RS05260

Subsystem: Biotin metabolism